CP045359 (sDiegoMart/coralme): TCA cycle
Organism: an organism or community that the file does not name
3 reactions and 5 genes.
The model file names no subsystems; reactions are grouped by the subsystem or pathway that their identifiers have in BiGG, VMH, KEGG or MetaCyc, so a group may be only a fragment of its pathway.

reaction | equation | compartment | EC | gene rule | PMID
Pyruvate carboxylase | ATP + Pyruvate + Bicarbonate -> ADP + Phosphate + H+ + Oxaloacetate | cytosol | 6.4.1.1 | G_PA14_71740 and G_PA14_71720 | -
Pyruvate dehydrogenase (dihydrolipoamide dehydrogenase) reversible | Nicotinamide adenine dinucleotide + Dihydrolipoamide -> H+ + Nicotinamide adenine dinucleotide - reduced + Lipoamide | cytosol | 1.8.1.-, 1.8.1.4 | G_PA14_43970 or G_PA14_63850 | -
Oxoglutarate dehydrogenase (lipoamide) | H+ + 2-Oxoglutarate + Lipoamide <-> CO2 + S Succinyldihydrolipoamide | cytosol | 1.2.4.2 | G_PA14_44010 | -

Genes: G_PA14_71740, G_PA14_71720, G_PA14_43970, G_PA14_63850, G_PA14_44010